AGORA2 Streptococcus pneumoniae GA04175: Terpenoid backbone biosynthesis
Organism: Streptococcus pneumoniae GA04175
9 reactions and 1 gene.

- Glyceraldehyde 3-phosphate + H+ + Pyruvate -> CO2 + 1-deoxy-D-xylulose 5-phosphate in the cytosol. 1-deoxy-D-xylulose 5-phosphate synthase (EC 4.1.3.37), no gene assigned.
- 1-deoxy-D-xylulose 5-phosphate + H+ + NADPH -> 2-C-methyl-D-erythritol 4-phosphate + NADP+ in the cytosol. 1-deoxy-D-xylulose reductoisomerase (EC 1.1.1.267), no gene assigned.
- 2-C-methyl-D-erythritol 4-phosphate + CTP + H+ -> 4-(cytidine 5-diphospho)-2-C-methyl-D-erythritol + Diphosphate in the cytosol. 2-C-methyl-D-erythritol 4-phosphate cytidylyltransferase (EC 2.7.7.60), encoded by CN65_RS09190.
- 4-(cytidine 5-diphospho)-2-C-methyl-D-erythritol + ATP -> 2-phospho-4-(cytidine 5-diphospho)-2-C-methyl-D-erythritol + ADP + H+ in the cytosol. 4-(cytidine 5-diphospho)-2-C-methyl-D-erythritol kinase (EC 2.7.1.148), no gene assigned.
- 2-phospho-4-(cytidine 5-diphospho)-2-C-methyl-D-erythritol -> 2-C-methyl-D-erythritol 2,4-cyclodiphosphate + CMP in the cytosol. 2-C-methyl-D-erythritol 2,4-cyclodiphosphate synthase (EC 4.6.1.12), no gene assigned.
- 2-C-methyl-D-erythritol 2,4-cyclodiphosphate + NADH -> 1-hydroxy-2-methyl-2-(E)-butenyl 4-diphosphate + H2O + NAD+ in the cytosol. 2C-methyl-D-erythritol 2,4 cyclodiphosphate dehydratase (EC 1.17.7.1), no gene assigned.
- 1-hydroxy-2-methyl-2-(E)-butenyl 4-diphosphate + H+ + NADH -> Dimethylallyl diphosphate + H2O + NAD+ in the cytosol. 1-hydroxy-2-methyl-2-(E)-butenyl 4-diphosphate reductase (dmpp) (EC 1.17.1.2), no gene assigned.
- Farnesyl diphosphate + 4 Isopentenyl diphosphate -> all-trans-Heptaprenyl diphosphate + 4 Diphosphate in the cytosol. prenyl transferase (EC 2.5.1.30), no gene assigned.
- all-trans-Heptaprenyl diphosphate + Isopentenyl diphosphate -> all-trans-Octaprenyl diphosphate + Diphosphate in the cytosol. all-trans-Heptaprenyltransferase (EC 2.5.1.90), no gene assigned.